lb-wt_exponential_phaseContext_Model (extrevaro/e-merlin): Butanoate metabolism
Organism: Pseudomonas putida KT2440
3 reactions and 3 genes.
The model file names no subsystems; reactions are grouped by the subsystem or pathway that their identifiers have in BiGG, VMH, KEGG or MetaCyc, so a group may be only a fragment of its pathway.

- CO2 + H2O ⇌ H+ + Bicarbonate in the cytosol. HCO3 equilibration reaction (EC 4.2.1.1), encoded by PP_0100.
- (R)-3-Hydroxybutanoate + Nicotinamide adenine dinucleotide ⇌ Acetoacetate + H+ + Nicotinamide adenine dinucleotide - reduced in the cytosol. 3-HYDROXYBUTYRATE-DEHYDROGENASE-RXN (EC 1.1.1.30), encoded by PP_3073.
- R R 2 3 Butanediol C4H10O2 + Nicotinamide adenine dinucleotide ⇌ R Acetoin C4H8O2 + H+ + Nicotinamide adenine dinucleotide - reduced in the cytosol. R R  butanediol dehydrogenase (EC 1.1.1.4), encoded by PP_0552.